Glycolysis / Gluconeogenesis - Bifidobacterium animalis subsp. lactis AD011
KEGG pathway bla00010
Organism: Bifidobacterium animalis subsp. lactis AD011 (Prokaryotes > Bacteria > Actinomycetota > Bifidobacterium)
The steps and any description are KEGG's general ones. This genome's genes are matched to them by orthology.
Class: Metabolism > Carbohydrate metabolism

Glycolysis is the process of converting glucose into pyruvate and generating small amounts of ATP (energy) and NADH (reducing power). It is a central pathway that produces important precursor metabolites: six-carbon compounds of glucose-6P and fructose-6P and three-carbon compounds of glycerone-P, glyceraldehyde-3P, glycerate-3P, phosphoenolpyruvate, and pyruvate. Acetyl-CoA, another important precursor metabolite, is produced by oxidative decarboxylation of pyruvate. When the enzyme genes of this pathway are examined in completely sequenced genomes, the reaction steps of three-carbon compounds from glycerone-P to pyruvate form a conserved core module, which is found in almost all organisms and which sometimes contains operon structures in bacterial genomes. Gluconeogenesis is a synthesis pathway of glucose from noncarbohydrate precursors. It is essentially a reversal of glycolysis with minor variations of alternative paths.

Glycolysis, core module involving three-carbon compounds (module M00002, complete in this genome)
(1) Glycerone phosphate <=> D-Glyceraldehyde 3-phosphate. D-Glyceraldehyde 3-phosphate <=> Glycerone phosphate (R01015, EC 5.3.1.1). Catalysed by triosephosphate isomerase (TIM): tpiA (BLA_1365).
(2) D-Glyceraldehyde 3-phosphate <=> 3-Phospho-D-glyceroyl phosphate. D-Glyceraldehyde 3-phosphate + Orthophosphate + NAD+ <=> 3-Phospho-D-glyceroyl phosphate + NADH + H+ (R01061, EC 1.2.1.12). Catalysed by glyceraldehyde 3-phosphate dehydrogenase (phosphorylating): gap (BLA_0740).
(3) 3-Phospho-D-glyceroyl phosphate <=> 3-Phospho-D-glycerate. ATP + 3-Phospho-D-glycerate <=> ADP + 3-Phospho-D-glyceroyl phosphate (R01512, EC 2.7.2.3). Catalysed by phosphoglycerate kinase: pgk (BLA_1366).
(4) 3-Phospho-D-glycerate <=> 2-Phospho-D-glycerate. 2-Phospho-D-glycerate <=> 3-Phospho-D-glycerate (R01518, EC 5.4.2.11). Catalysed by 2,3-bisphosphoglycerate-dependent phosphoglycerate mutase: gpm (BLA_0423), BLA_1274.
(5) 2-Phospho-D-glycerate <=> Phosphoenolpyruvate. 2-Phospho-D-glycerate <=> Phosphoenolpyruvate + H2O (R00658, EC 4.2.1.11). Catalysed by enolase 1/2/3: eno (BLA_1030).
(6) Phosphoenolpyruvate => Pyruvate. ATP + Pyruvate <=> ADP + Phosphoenolpyruvate (R00200, EC 2.7.1.40). Catalysed by pyruvate kinase: pyk (BLA_1494).

Glycolysis (Embden-Meyerhof pathway), glucose => pyruvate (module M00001, partly present)
(1) alpha-D-Glucose => alpha-D-Glucose 6-phosphate. Polyphosphate + alpha-D-Glucose <=> Polyphosphate + alpha-D-Glucose 6-phosphate (R02189, EC 2.7.1.63). Catalysed by polyphosphate glucokinase: ppgK (BLA_1218).
(2) alpha-D-Glucose 6-phosphate <=> D-Fructose 6-phosphate (R13199, EC 5.3.1.9). Catalysed by glucose-6-phosphate isomerase: pgi (BLA_0279).
(3) D-Fructose 6-phosphate => D-Fructose 1,6-bisphosphate. Reaction R00756 or R05805. No gene is listed for this step.
(4) D-Fructose 1,6-bisphosphate <=> Glycerone phosphate + D-Glyceraldehyde 3-phosphate (R01068, EC 4.1.2.13). Catalysed by fructose-bisphosphate aldolase, class II: fbaA (BLA_0119).
(5) Glycerone phosphate <=> D-Glyceraldehyde 3-phosphate. Reaction R01015 (tpiA), as in step 1 of module M00002.
(6) D-Glyceraldehyde 3-phosphate <=> 3-Phospho-D-glyceroyl phosphate. Reaction R01061 (gap), as in step 2 of module M00002.
(7) 3-Phospho-D-glyceroyl phosphate <=> 3-Phospho-D-glycerate. Reaction R01512 (pgk), as in step 3 of module M00002.
(8) 3-Phospho-D-glycerate <=> 2-Phospho-D-glycerate. Reaction R01518 (gpm, BLA_1274), as in step 4 of module M00002.
(9) 2-Phospho-D-glycerate <=> Phosphoenolpyruvate. Reaction R00658 (eno), as in step 5 of module M00002.
(10) Phosphoenolpyruvate => Pyruvate. Reaction R00200 (pyk), as in step 6 of module M00002.

Further reactions
- Enzyme N6-(dihydrolipoyl)lysine <=> Enzyme N6-(lipoyl)lysine. Enzyme N6-(dihydrolipoyl)lysine + NAD+ <=> Enzyme N6-(lipoyl)lysine + NADH + H+ (R07618, EC 1.8.1.4). Catalysed by dihydrolipoyl dehydrogenase: lpdA (BLA_1228).
- alpha-D-Glucose <=> beta-D-Glucose (R01602, EC 5.1.3.3). Catalysed by aldose 1-epimerase: BLA_0743.
- beta-D-Glucose => beta-D-Glucose 6-phosphate. Polyphosphate + beta-D-Glucose <=> Polyphosphate + beta-D-Glucose 6-phosphate (R02187, EC 2.7.1.63). Catalysed by polyphosphate glucokinase: ppgK.
- alpha-D-Glucose 6-phosphate <=> beta-D-Glucose 6-phosphate (R02739, EC 5.3.1.9). Catalysed by glucose-6-phosphate isomerase: pgi.
- alpha-D-Glucose 6-phosphate <=> beta-D-Fructose 6-phosphate (R02740, EC 5.3.1.9). Catalysed by glucose-6-phosphate isomerase: pgi.
- (S)-Lactate <=> Pyruvate. (S)-Lactate + NAD+ <=> Pyruvate + NADH + H+ (R00703, EC 1.1.1.27). Catalysed by L-lactate dehydrogenase: ldh (BLA_0305), BLA_0792.
- Ethanol <=> Acetaldehyde. Ethanol + NAD+ <=> Acetaldehyde + NADH + H+ (R00754, EC 1.1.1.1). Catalysed by acetaldehyde dehydrogenase / alcohol dehydrogenase: adh (BLA_0358).
- D-Glucose 1-phosphate <=> alpha-D-Glucose 6-phosphate (R00959, EC 5.4.2.2). Catalysed by phosphoglucomutase: pgm (BLA_0403).

Compounds on the reference map, across all species
Pyruvate; Acetyl-CoA; D-Glucose; Acetate; Oxaloacetate; Thiamin diphosphate; Phosphoenolpyruvate; Acetaldehyde; D-Fructose 6-phosphate; D-Glucose 1-phosphate; Glycerone phosphate; D-Glyceraldehyde 3-phosphate; (S)-Lactate; 3-Phospho-D-glycerate; beta-D-Glucose; 3-Phospho-D-glyceroyl phosphate; alpha-D-Glucose; D-Fructose 1,6-bisphosphate; Ethanol; 2-Phospho-D-glycerate; alpha-D-Glucose 6-phosphate; 2,3-Bisphospho-D-glycerate; beta-D-Glucose 6-phosphate; Salicin; 2-(alpha-Hydroxyethyl)thiamine diphosphate; Arbutin; Arbutin 6-phosphate; Salicin 6-phosphate; Enzyme N6-(lipoyl)lysine; Enzyme N6-(dihydrolipoyl)lysine; [Dihydrolipoyllysine-residue acetyltransferase] S-acetyldihydrolipoyllysine

Modules complete in this genome
- Glycolysis, core module involving three-carbon compounds (M00002)

Related pathways
- Citrate cycle (TCA cycle); Pentose phosphate pathway; Starch and sucrose metabolism; Pyruvate metabolism; Propanoate metabolism; Carbon fixation by Calvin cycle
